Amino Acid Metabolism in an organism or community that the file does not name
Subsystem of SRR9206022.asm1 (Gibbons-Lab/2021_microbiome_course_data), a genome-scale metabolic model of an organism or community that the file does not name. It holds 32 reactions and 23 genes.
The model file names no subsystems; reactions are grouped by the subsystem or pathway that their identifiers have in BiGG, VMH, KEGG or MetaCyc, so a group may be only a fragment of its pathway.

1. 2-Acetolactate methylmutase
   (S)-2-Acetolactate → 2-Oxo-3-hydroxyisovalerate  (cytosol)
   Genes: k141_946_13

2. (R)-2,3-Dihydroxy-3-methylbutanoate:NADP+ oxidoreductase
   (R)-2,3-Dihydroxy-3-methylbutanoate + NADP+ ⇌ 2-Oxo-3-hydroxyisovalerate + H+ + NADPH  (cytosol)
   Genes: k141_946_13

3. 2 methylbutanal dehydrogenase acid forming
   2 methylbutyraldehyde + H2O + NAD+ ⇌ 2 methyl butanoic acid + 2 H+ + NADH  (cytosol)

4. Acetolactate synthase, EC 2.2.1.6
   (S)-2-Acetolactate + Thiamine diphosphate ⇌ Hydroxy ethyl Thiamin diphosphate + Pyruvate  (cytosol)
   Genes: k141_946_16

5. O3-Acetyl-L-serine acetate-lyase (adding hydrogen sulfide)
   O-Acetyl-L-serine + Reduced thioredoxin + Thiosulfate → Acetate + L-Cysteine + Sulfite + Oxidized thioredoxin + H+  (cytosol)
   Genes: k141_763_44

6. Aspartate transaminase
   2-Oxoglutarate + L-Cysteine → L-Glutamate + Mercaptopyruvate  (cytosol)
   Genes: k141_398_11

7. L-alanine dehydrogenase, EC 1.4.1.1
   L-Alanine + H2O + NAD+ → H+ + NADH + Ammonium + Pyruvate  (cytosol)
   Genes: k141_930_168

8. Aspartate-semialdehyde dehydrogenase
   4-Phospho-L-aspartate + NADPH + H+ ⇌ L-Aspartate 4-semialdehyde + NADP+ + Phosphate  (cytosol)
   Genes: k141_815_20

9. Carboxyspermidine dehydrogenase, EC 1.5.1.43
   L-Aspartate 4-semialdehyde + H+ + NADPH + Putrescine → Carboxyspermidine + H2O + NADP+  (cytosol)
   Genes: k141_45_9

10. Carboxynorspermidine decarboxylase, EC 4.1.1.96
   Carboxyspermidine + H+ → CO2 + Spermidine  (cytosol)
   Genes: k141_925_12

11. Carbamoyl-phosphate synthase (glutamine-hydrolysing)
   2 ATP + L-Glutamine + H2O + Bicarbonate → 2 ADP + Carbamoyl phosphate + L-Glutamate + 2 H+ + Phosphate  (cytosol)
   Genes: k141_28_20 and k141_28_21

12. Chorismate synthase
   5-O-(1-Carboxyvinyl)-3-phosphoshikimate → Chorismate + Phosphate  (cytosol)
   Genes: k141_946_23

13. Cystathionine gamma-lyase
   O-Acetyl-L-serine + L-Homocysteine → Acetate + L-Cystathionine + H+  (cytosol)
   Genes: k141_671_34

14. 3-deoxy-D-arabino-heptulosonate 7-phosphate synthetase
   D-Erythrose 4-phosphate + H2O + Phosphoenolpyruvate → 2-Dehydro-3-deoxy-D-arabino-heptonate 7-phosphate + Phosphate  (cytosol)
   Genes: k141_814_4

15. Homocitrate synthase
   Acetyl-CoA + 2-Oxoglutarate + H2O + 2 H+ → CoA + 2 Hydroxybutane 1 2 4 tricarboxylate C7H7O7  (cytosol)
   Genes: k141_30_2 or k141_30_5

16. 3-isopropylmalate dehydrogenase
   3-Carboxy-2-hydroxy-4-methylpentanoate + NAD+ → (2S)-2-isopropyl-3-oxosuccinate + H+ + NADH  (cytosol)
   Genes: k141_30_6

17. (2S)-2-isopropyl-3-oxosuccinate decarboxylation (spontaneous)
   (2S)-2-isopropyl-3-oxosuccinate + H+ → 4-Methyl-2-oxopentanoate + CO2  (cytosol)

18. L-Aspartate 2-oxoglutarate aminotransferase
   L-Arogenate + Oxaloacetate ⇌ L-Aspartate + Prephenate + H+  (cytosol)
   Genes: k141_330_64

19. Argininosuccinate synthase, reversible
   L-Aspartate + ATP + L-Citrulline → AMP + N(omega)-(L-Arginino)succinate + Diphosphate + H+  (cytosol)
   Genes: k141_815_199

20. LL-diaminopimelate aminotransferase, EC 2.6.1.83
   LL-2,6-Diaminoheptanedioate + 2-Oxoglutarate → L-Glutamate + H2O + H+ + 2,3,4,5-Tetrahydrodipicolinate  (cytosol)
   Genes: k141_330_64

21. L-Histidinol NAD oxidoreductase
   L-Histidinol + NAD+ → H+ + L-Histidinal + NADH  (cytosol)
   Genes: k141_1042_40

22. L-Histidinal NAD oxidoreductase
   H2O + L-Histidinal + NAD+ → 2 H+ + L-Histidine + NADH  (cytosol)
   Genes: k141_1042_40

23. Phosphoribosyl-ATP pyrophosphatase
   H2O + 1-(5-Phosphoribosyl)-ATP → Diphosphate + 1-(5-Phosphoribosyl)-AMP + H+  (cytosol)
   Genes: k141_401_11

24. 2 oxobutanoyl coa phosphotransacetylation
   2-Methylbutanoyl-CoA + Phosphate → 2 methylbutanoyl p + CoA  (cytosol)
   Genes: k141_815_48

25. 2 methylbutanoyl p acyl kinase
   2 methylbutanoyl p + ADP → 2 methyl butanoic acid + ATP  (cytosol)
   Genes: k141_815_49

26. Isovaleryl coa phosphotransacetylation
   Isovaleryl-CoA + Phosphate → CoA + Isovaleryl phosphate  (cytosol)
   Genes: k141_815_48

27. Isovaleryl p acyl kinase
   ADP + Isovaleryl phosphate → 3 methylbutanoic acid + ATP  (cytosol)
   Genes: k141_815_49

28. Isobutyryl phosphotransacetylase
   Isobutyryl-CoA + Phosphate → CoA + Isobutyryl phosphate  (cytosol)
   Genes: k141_815_48

29. Isobutyryl p acyl kinase
   ADP + Isobutyryl phosphate → 2 methylpropanoic acid + ATP  (cytosol)
   Genes: k141_815_49

30. 2 methylpropanoic acid transport H symport
   2 methylpropanoic acid [cytosol] + H+ [cytosol] ⇌ 2 methylpropanoic acid [extracellular space] + H+ [extracellular space]

31. Shikimate kinase
   ATP + Shikimate → ADP + Shikimate 5-phosphate + H+  (cytosol)
   Genes: k141_865_122

32. Phosphoserine:homoserine phosphotransferase
   L-Homoserine + O-Phospho-L-serine → O-Phospho-L-homoserine + L-Serine  (cytosol)